O-Antigen nucleotide sugar biosynthesis - Ligilactobacillus salivarius JCM1046
KEGG pathway lsj00541
Organism: Ligilactobacillus salivarius JCM1046 (Prokaryotes > Bacteria > Bacilli > Ligilactobacillus)
Genes are placed on KEGG's reference pathway by orthology. The organism may not use every step.
Class: Metabolism > Glycan biosynthesis and metabolism

dTDP-L-Rha biosynthesis, Glc-1P => dTDP-L-Rha (module M00793, complete in this genome)
1. D-Glucose 1-phosphate => dTDP-glucose. dTTP + D-Glucose 1-phosphate <=> Diphosphate + dTDP-glucose (R02328, EC 2.7.7.24). Catalysed by glucose-1-phosphate thymidylyltransferase: rfbA (LSJ_1630c).
2. dTDP-glucose => dTDP-4-oxo-6-deoxy-D-glucose. dTDP-glucose <=> dTDP-4-oxo-6-deoxy-D-glucose + H2O (R06513, EC 4.2.1.46). Catalysed by dTDP-glucose 4,6-dehydratase: rfbB (LSJ_1628c).
3. dTDP-4-oxo-6-deoxy-D-glucose <=> dTDP-4-dehydro-beta-L-rhamnose (R06514, EC 5.1.3.13). Catalysed by dTDP-4-dehydrorhamnose 3,5-epimerase: rfbC (LSJ_1629c).
4. dTDP-4-dehydro-beta-L-rhamnose => dTDP-L-rhamnose. dTDP-L-rhamnose + NADP+ <=> dTDP-4-dehydro-beta-L-rhamnose + NADPH + H+ (R02777, EC 1.1.1.133). Catalysed by dTDP-4-dehydrorhamnose reductase: rfbD (LSJ_1627c).

Further reactions
- UDP-N-acetyl-alpha-D-glucosamine <=> UDP-N-acetyl-D-mannosamine (R00420, EC 5.1.3.14). Catalysed by UDP-N-acetylglucosamine 2-epimerase (non-hydrolysing): wecB (LSJ_1263c).
- N-Acetylneuraminate => N-Acetyl-D-mannosamine. N-Acetylneuraminate <=> N-Acetyl-D-mannosamine + Pyruvate (R01811, EC 4.1.3.3). Catalysed by N-acetylneuraminate lyase: LSJ_2192.
- D-Glucose 1-phosphate <=> UDP-glucose. UTP + D-Glucose 1-phosphate <=> Diphosphate + UDP-glucose (R00289, EC 2.7.7.9). Catalysed by UTP--glucose-1-phosphate uridylyltransferase: galU (LSJ_1254c).
- N-Acetyl-alpha-D-glucosamine 1-phosphate => UDP-N-acetyl-alpha-D-glucosamine. UTP + N-Acetyl-alpha-D-glucosamine 1-phosphate <=> Diphosphate + UDP-N-acetyl-alpha-D-glucosamine (R00416, EC 2.7.7.23). Catalysed by bifunctional UDP-N-acetylglucosamine pyrophosphorylase / glucosamine-1-phosphate N-acetyltransferase: glmU (LSJ_0300).

Compounds on the reference map, across all species
UDP-glucose; UDP-N-acetyl-alpha-D-glucosamine; GDP-mannose; D-Glucose 1-phosphate; CMP-N-acetylneuraminate; UDP-glucuronate; D-Ribulose 5-phosphate; UDP-N-acetyl-D-galactosamine; N-Acetylneuraminate; D-Mannose 6-phosphate; GDP-L-fucose; CDP-glucose; D-Mannose 1-phosphate; N-Acetyl-D-mannosamine; dTDP-4-dehydro-beta-L-rhamnose; dTDP-glucose; Ferricytochrome b5; Ferrocytochrome b5; D-Arabinose 5-phosphate; UDP-N-acetyl-D-mannosamine; 3-Deoxy-D-manno-octulosonate; CDP-4-dehydro-6-deoxy-D-glucose; GDP-4-dehydro-6-deoxy-D-mannose; CDP-abequose; UDP-L-rhamnose; UDP-L-iduronate; GDP-6-deoxy-D-talose; GDP-6-deoxy-D-mannose; dTDP-6-deoxy-beta-L-talose; dTDP-L-rhamnose; N-Glycoloyl-neuraminate; CDP-3,6-dideoxy-D-glucose; CDP-3,6-dideoxy-D-mannose; CMP-N-glycoloylneuraminate; UDP-4-dehydro-6-deoxy-D-glucose; CMP-3-deoxy-D-manno-octulosonate; N-Acetyl-D-mannosamine 6-phosphate; dTDP-4-amino-4,6-dideoxy-D-glucose; CDP-4-dehydro-3,6-dideoxy-D-glucose; dTDP-4-amino-4,6-dideoxy-D-galactose; 3-Deoxy-D-manno-octulosonate 8-phosphate; N-Acetyl-alpha-D-glucosamine 1-phosphate; UDP-N-acetyl-2-amino-2-deoxy-D-glucuronate; UDP-2-acetamido-4-dehydro-2,6-dideoxyglucose; UDP-2-acetamido-4-amino-2,4,6-trideoxy-alpha-D-glucose; Sedoheptulose 7-phosphate; dTDP-4-acetamido-4,6-dideoxy-D-glucose; UDP-N-acetyl-D-mannosaminouronate; N-Acetylneuraminate 9-phosphate; ADP-D-glycero-beta-D-manno-heptose; ADP-L-glycero-beta-D-manno-heptose; dTDP-D-fucose; D-glycero-beta-D-manno-Heptose 7-phosphate; D-glycero-beta-D-manno-Heptose 1-phosphate; D-glycero-beta-D-manno-Heptose 1,7-bisphosphate; dTDP-4-oxo-6-deoxy-D-glucose; dTDP-3-oxo-6-deoxy-D-glucose; dTDP-3-amino-3,6-dideoxy-D-glucose; UDP-N-acetyl-D-galactosaminuronic acid; UDP-L-Ara4N; UDP-L-Ara4FN; UDP-L-Ara4O; Undecaprenyl phosphate alpha-L-Ara4FN; Undecaprenyl phosphate alpha-L-Ara4N; CDP-4-dehydro-3,6-dideoxy-D-glucose epimer; CDP-ascarylose; UDP-4-keto-rhamnose; UDP-2,3-diacetamido-2,3-dideoxy-alpha-D-glucuronate; UDP-2,3-diacetamido-2,3-dideoxy-alpha-D-mannuronate; UDP-2-acetamido-2,6-dideoxy-beta-L-arabino-hexos-4-ulose; D-glycero-alpha-D-manno-Heptose 7-phosphate; D-glycero-alpha-D-manno-Heptose 1,7-bisphosphate; D-glycero-alpha-D-manno-Heptose 1-phosphate; GDP-D-glycero-alpha-D-manno-heptose; dTDP-3-amino-3,6-dideoxy-alpha-D-galactopyranose; dTDP-3-dehydro-6-deoxy-alpha-D-galactopyranose; UDP-4-amino-4,6-dideoxy-N-acetyl-beta-L-altrosamine; UDP-2,4-bis(acetamido)-2,4,6-trideoxy-beta-L-altropyranose; 2,4-Bis(acetamido)-2,4,6-trideoxy-beta-L-altropyranose; Pseudaminic acid; CMP-pseudaminic acid; dTDP-3-acetamido-3,6-dideoxy-alpha-D-galactopyranose; UDP-N,N'-diacetylbacillosamine; UDP-2-acetamido-3-amino-2,3-dideoxy-alpha-D-glucuronate; UDP-2-acetamido-2-deoxy-alpha-D-ribo-hex-3-uluronate; dTDP-4-acetamido-4,6-dideoxy-alpha-D-galactose; N,N'-Diacetyllegionaminate; CMP-N,N'-diacetyllegionaminate; 2,4-Diacetamido-2,4,6-trideoxy-D-mannopyranose; GDP-4-dehydro-3,6-dideoxy-alpha-D-mannose; GDP-beta-L-colitose; GDP-4-amino-4,6-dideoxy-alpha-D-mannose; GDP-4-acetamido-4,6-dideoxy-alpha-D-mannose; dTDP-alpha-D-fucofuranose; UDP-2-acetamido-2,6-dideoxy-beta-L-talose; UDP-2-acetamido-2,6-dideoxy-beta-L-lyxo-4-hexulose; UDP-N-acetyl-beta-L-fucosamine; 3-Deoxy-D-glycero-D-galacto-non-2-ulopyranosonate; 3-Deoxy-D-glycero-D-galacto-non-2-ulopyranosonate 9-phosphate; CMP-3-deoxy-D-glycero-D-galacto-non-2-ulopyranosonate; UDP-2-acetamido-2-deoxy-alpha-D-galacturonamide; UDP-2,3-dideoxy-2-acetamido-3-acetamidino-alpha-D-mannuronic acid; UDP-2-acetamido-4-(D-alanylamino)-2,4,6-trideoxy-alpha-D-glucopyranose; UDP-2-acetamido-4-(D-alanylamino)-2,4,6-trideoxy-alpha-D-mannopyranose; 2-Acetamido-4-(D-alanylamino)-2,4,6-trideoxy-D-mannopyranose; 5-N-Acetyl-7-N-(D-alanyl)-legionaminic acid; CMP-5-N-acetyl-7-N-(D-alanyl)-legionaminic acid; UDP-2,4-diacetamido-2,4,6-trideoxy-beta-L-idose; UDP-2,4-diacetamido-2,4,6-trideoxy-beta-L-gulose; 2,4-Diacetamido-2,4,6-trideoxy-beta-L-gulose; 5,7-Diacetamido-3,5,7,9-tetradeoxy-L-glycero-D-galacto-non-2-ulosonic acid; CMP-5,7-diacetamido-3,5,7,9-tetradeoxy-L-glycero-D-galacto-non-2-ulosonic acid; dTDP-3-acetamido-3,6-dideoxy-alpha-D-glucose; UDP-2-acetamido-2,6-dideoxy-alpha-D-galactose; UDP-2-acetamido-2,6-dideoxy-alpha-D-glucose; UDP-2,6-dideoxy-2-acetamidino-beta-L-galactose; UDP-4-amino-4,6-dideoxy-N-acetyl-beta-L-idosamine; GDP-N-formyl-alpha-D-perosamine; UDP-2-acetamido-4-amino-2,4,6-trideoxy-D-galactose; UDP-2-acetamido-2-deoxy-L-altruronic acid; UDP-N-acetyl-alpha-D-xylosamine; UDP-yelosamine

Modules complete in this genome
- dTDP-L-Rha biosynthesis, Glc-1P => dTDP-L-Rha (M00793)

Related pathways
- Pentose phosphate pathway; Fructose and mannose metabolism; Amino sugar and nucleotide sugar metabolism
